# De Novo Triacylglycerol Biosynthesis TG(10:0/i-18:0/i-17:0) (SMP0139794)

Organism: Mus musculus
Category: Metabolite Pathway / Metabolic

## Summary
A triglyceride (TG, triacylglycerol, TAG, or triacylglyceride) is an ester derived from glycerol and three fatty acids. Triglycerides are the main constituents of body fat in humans and other animals, as well as vegetable fat. They are also present in the blood to enable the bidirectional transference of adipose fat and blood glucose from the liver, and are a major component of human skin oils. (Wikipedia) De novo biosynthesis of triglycerides is also known as the phosphatidic acid pathway, and it is mainly associated with the liver and adipose tissue. All membrane-localized enzymes are coloured dark green in the image. First, dihydroxyacetone phosphate (or glycerone phosphate) from glycolysis is used by the cytosolic enzyme glycerol-3-phosphate dehydrogenase [NAD(+)] to synthesize sn-glycerol 3-phosphate. Second, the mitochondrial outer membrane enzyme glycerol-3-phosphate acyltransferase esterifies an acyl-group to the sn-1 position of sn-glycerol 3-phosphate to form 1-acyl-sn-glycerol 3-phosphate (lysophosphatidic acid or LPA). The next three steps are localized to the endoplasmic reticulum membrane. The enzyme 1-acyl-sn-glycerol-3-phosphate acyltransferase converts LPA into phosphatidic acid (1,2-diacyl-sn-glycerol 3-phosphate) by esterifying an acyl-group to the sn-2 position of the glycerol backbone. Next, magnesium-dependent phosphatidate phosphatase catalyzes the conversion of phosphatidic acid into diacylglycerol. Last, the enzyme diacylglycerol O-acyltransferase synthesizes triacylglycerol from diacylglycerol and a fatty acyl-CoA.

## Reactions among these elements
1. Dihydroxyacetone phosphate + NADH => Glycerol 3-phosphate + NAD; catalysed by Glycerol-3-phosphate dehydrogenase [NAD(+)], cytoplasmic (Gpd1)
2. Decanoyl-CoA + Glycerol 3-phosphate => Coenzyme A + LysoPA(10:0/0:0); catalysed by Glycerol-3-phosphate acyltransferase (Gpam), glycerol-3-phosphate acyltransferase
3. LysoPA(10:0/0:0) + Isooctadecanoyl-CoA => Coenzyme A + PA(10:0/i-18:0); catalysed by 1-Acyl-sn-glycerol-3-phosphate acyltransferase (Agpat2)
4. PA(10:0/i-18:0) + Water => DG(10:0/i-18:0/0:0) + Phosphate; catalysed by Phosphatidate phosphatase (Lpin1)
5. DG(10:0/i-18:0/0:0) + Isoheptadecanoyl-CoA => TG(10:0/i-18:0/i-17:0) + Coenzyme A; catalysed by Diacylglycerol O-acyltransferase

## Proteins
Glycerol-3-phosphate dehydrogenase [NAD(+)], cytoplasmic (Gpd1, P13707); Glycerol-3-phosphate dehydrogenase [NAD(+)], cytoplasmic (Gpd1, Q5DTS5); Glycerol-3-phosphate acyltransferase; 1-acyl-sn-glycerol-3-phosphate acyltransferase

## Genes in the diagram
Gpam, Agpat1, Lpin1, Dgat1

## Metabolites
Coenzyme A; Decanoyl-CoA; DG(10:0/i-18:0/0:0); Dihydroxyacetone phosphate; Glycerol 3-phosphate; Hydrogen Ion; Isoheptadecanoyl-CoA; Isooctadecanoyl-CoA; LysoPA(10:0/0:0); NAD; NADH; PA(10:0/i-18:0); Phosphate; TG(10:0/i-18:0/i-17:0); Water

## References
PMID 3027100, PMID 3755721, PMID 3015943, PMID 1721057, PMID 16682971, PMID 16141072, PMID 9299423, PMID 14656967, PMID 15367102, PMID 11792863, PMID 11138012, PMID 9789033